Cardiolipin Biosynthesis CL(22:5(4Z,7Z,10Z,13Z,16Z)/14:0/22:5(4Z,7Z,10Z,13Z,16Z)/20:4(5Z,8Z,11Z,14Z)) (SMP0673457)

Organism: Rattus norvegicus
Category: Metabolite Pathway / Metabolic

Description:
Cardiolipin (CL) is an important component of the inner mitochondrial membrane where it constitutes about 20% of the total lipid composition. It is essential for the optimal function of numerous enzymes that are involved in mitochondrial energy metabolism (Wikipedia). Cardiolipin biosynthesis occurs mainly in the mitochondria, but there also exists an alternative synthesis route for CDP-diacylglycerol that takes place in the endoplasmic reticulum. This second route may supplement this pathway. All membrane-localized enzymes are coloured dark green in the image. First, dihydroxyacetone phosphate (or glycerone phosphate) from glycolysis is used by the cytosolic enzyme glycerol-3-phosphate dehydrogenase [NAD(+)] to synthesize sn-glycerol 3-phosphate. Second, the mitochondrial outer membrane enzyme glycerol-3-phosphate acyltransferase esterifies an acyl-group to the sn-1 position of sn-glycerol 3-phosphate to form 1-acyl-sn-glycerol 3-phosphate (lysophosphatidic acid or LPA). Third, the enzyme 1-acyl-sn-glycerol-3-phosphate acyltransferase converts LPA into phosphatidic acid (PA or 1,2-diacyl-sn-glycerol 3-phosphate) by esterifying an acyl-group to the sn-2 position of the glycerol backbone. PA is then transferred to the inner mitochondrial membrane to continue cardiolipin synthesis. Fourth, magnesium-dependent phosphatidate cytidylyltransferase catalyzes the conversion of PA into CDP-diacylglycerol. Fifth, CDP-diacylglycerol--glycerol-3-phosphate 3-phosphatidyltransferase synthesizes phosphatidylglycerophosphate (PGP). Sixth, phosphatidylglycerophosphatase and protein-tyrosine phosphatase dephosphorylates PGP to form phosphatidylglycerol (PG). Last, cardiolipin synthase catalyzes the synthesis of cardiolipin by transferring a phosphatidyl group from a second CDP-diacylglycerol to PG. It requires a divalent metal cation cofactor.

References:
PMID 15057822, PMID 22673903, PMID 15489334, PMID 15632090